Histidine metabolism in Staphylococcus aureus subsp aureus 112808A
Subsystem of AGORA2 Staphylococcus aureus subsp aureus 112808A, a genome-scale metabolic model of Staphylococcus aureus subsp aureus 112808A, version 2.01. It holds 17 reactions and 15 genes.

reaction | equation | compartment | EC | gene rule | PMID
ATPPRT: ATP phosphoribosyltransferase | ATP + 5-Phospho-alpha-D-ribose 1-diphosphate → Diphosphate + 1-(5-Phosphoribosyl)-ATP | cytosol | 2.4.2.17 | 1137132.3.2547_2.peg | -
PRATPP: phosphoribosyl-ATP pyrophosphatase | H2O + 1-(5-Phosphoribosyl)-ATP → H+ + Diphosphate + 1-(5-Phosphoribosyl)-AMP | cytosol | 3.6.1.31 | 1137132.3.2555_5_4.peg | -
PRAMPC: phosphoribosyl-AMP cyclohydrolase | H2O + 1-(5-Phosphoribosyl)-AMP → 1-(5-Phosphoribosyl)-5-[(5-phosphoribosylamino)methylideneamino]imidazole-4-carboxamide | cytosol | 3.5.4.19 | 1137132.3.2555_5_4.peg | -
PRMICI: 1-(5-phosphoribosyl)-5-[(5-phosphoribosylamino)methylideneamino)imidazole-4-carboxamide isomerase | 1-(5-Phosphoribosyl)-5-[(5-phosphoribosylamino)methylideneamino]imidazole-4-carboxamide ⇌ 5-[(5-phospho-1-deoxyribulos-1-ylamino)methylideneamino]-1-(5-phosphoribosyl)imidazole-4-carboxamide | cytosol | 5.3.1.16 | 1137132.3.2553_6.peg | -
IG3PS: Imidazole-glycerol-3-phosphate synthase | L-glutamine + 5-[(5-phospho-1-deoxyribulos-1-ylamino)methylideneamino]-1-(5-phosphoribosyl)imidazole-4-carboxamide → 5-Amino-1-(5-Phospho-D-ribosyl)imidazole-4-carboxamide + D-erythro-1-(Imidazol-4-yl)glycerol 3-phosphate + L-glutamate + H+ | cytosol | 2.4.2.- | 1137132.3.2552_7.peg | -
IGPDH: imidazoleglycerol-phosphate dehydratase | D-erythro-1-(Imidazol-4-yl)glycerol 3-phosphate → H2O + 3-(Imidazol-4-yl)-2-oxopropyl phosphate | cytosol | 4.2.1.19 | 1137132.3.2551_8.peg | -
HSTPTr: Histidinol-phosphate aminotransferase (EC 2.6.1.9) | 2-Oxoglutarate + L-Histidinol phosphate ⇌ L-glutamate + 3-(Imidazol-4-yl)-2-oxopropyl phosphate | cytosol | 2.6.1.9 | 1137132.3.2550_9.peg | -
HISTP: histidinol-phosphatase | H2O + L-Histidinol phosphate → L-Histidinol + phosphate | cytosol | 3.1.3.15 | - | -
HISTD: histidinol dehydrogenase | H2O + L-Histidinol + 2 NAD+ → 3 H+ + L-histidine + 2 NADH | cytosol | 1.1.1.23 | 1137132.3.2549_15.peg | -
HISD: Histidase | L-histidine → Ammonium + Urocanate | cytosol | 4.3.1.3 | M140OLGA_RS09690 | -
URCN: Urocanase | H2O + Urocanate → 4-Imidazolone-5-propanoate | cytosol | 4.2.1.49 | M140OLGA_RS07060 | -
IZPN: Imidazolonepropionase | 4-Imidazolone-5-propanoate + H2O → N-Formimidoyl-L-glutamate + H+ | cytosol | 3.5.2.7 | M140OLGA_RS07055 | -
FGLU: formimidoylglutamase | N-Formimidoyl-L-glutamate + H2O + H+ → Formamide + L-glutamate | cytosol | 3.5.3.8 | M140OLGA_RS07070 | -
HISTDOX: L-histidinol:NAD+ oxidoreductase | L-Histidinol + NAD+ ⇌ H+ + L-Histidinal + NADH | cytosol | - | M140OLGA_RS16830 | -
HISTLOX: L-histidinal:NAD+ oxidoreductase | H2O + L-Histidinal + NAD+ → 2 H+ + L-histidine + NADH | cytosol | - | M140OLGA_RS16830 | -
IMACTD: Imidazole Acetaldeyde Dehydrogenase | H2O + imidazole-4-acetaldehyde + NAD+ → 2 H+ + imidazol-4-ylacetate + NADH | cytosol | 1.2.1.3 | M140OLGA_RS15825 or M140OLGA_RS05075 | -
INHINDH: iad[c] amidohydrolase | H2O + Indole-3-acetamide → indole-3-acetate + Ammonium | cytosol | 3.5.1.4 | M140OLGA_RS05365 | -

Genes: 1137132.3.2547_2.peg, M140OLGA_RS07070, M140OLGA_RS09690, 1137132.3.2549_15.peg, M140OLGA_RS16830, 1137132.3.2550_9.peg, 1137132.3.2552_7.peg, 1137132.3.2551_8.peg, M140OLGA_RS15825, M140OLGA_RS05075, M140OLGA_RS05365, M140OLGA_RS07055, 1137132.3.2555_5_4.peg, 1137132.3.2553_6.peg, M140OLGA_RS07060